AGORA2 Escherichia coli KTE213: Galactose metabolism
Organism: Escherichia coli KTE213
15 reactions and 21 genes.

reaction | equation | compartment | EC | gene rule | PMID
GAL6PI: galactose-6-phosphate isomerase | 6-Phospho-D-galactose <-> D-Tagatose 6-phosphate | cytosol | 5.3.1.26 | WP_000151726.1 or A171_RS02435 | -
GLTPD: Galactitol-1-phosphate dehydrogenase | Galactitol 1-phosphate + NAD+ <-> H+ + NADH + D-Tagatose 6-phosphate | cytosol | 1.1.1.251 | (WP_000844212.1 or A171_RS15265) or (WP_000844212.1 or A171_RS15265) | -
GALCTND: galactonate dehydratase | D-Galactonate -> 2-Dehydro-3-deoxy-D-galactonate + H2O | cytosol | 4.2.1.6 | A171_RS06550 or A171_RS06550 | -
DDGALK: 2-dehydro-3-deoxygalactonokinase | 2-Dehydro-3-deoxy-D-galactonate + ATP -> 2-Dehydro-3-deoxy-D-galactonate 6-phosphate + ADP + H+ | cytosol | 2.7.1.58 | A171_RS06540 | -
DDPGALA: 2-dehydro-3-deoxy-6-phosphogalactonate aldolase | 2-Dehydro-3-deoxy-D-galactonate 6-phosphate <-> Glyceraldehyde 3-phosphate + Pyruvate | cytosol | 4.1.2.21 | A171_RS06545 or A171_RS09915 | -
TGBPA: Tagatose-bisphosphate aldolase | D-Tagatose 1,6-biphosphate <-> Dihydroxyacetone phosphate + Glyceraldehyde 3-phosphate | cytosol | 4.1.2.40 | A171_RS09535 or A171_RS20585 | -
GTLPOR: galactitol-1-phosphate:NAD+ oxidoreductase | Galactitol 1-phosphate + NAD+ <-> L-Tagatose 6-phosphate + NADH | cytosol | - | A171_RS15265 or WP_000844212.1 | -
KLGH: 3-Ketolactose galactohydrolase | 3-Ketolactose + H2O <-> 3-Keto-beta-D-galactose + beta D-glucose | cytosol | - | A171_RS01075 | -
LACZ: b-galactosidase | H2O + Lactose -> D-Galactose + D-glucose | cytosol | 3.2.1.23 | A171_RS01075 or A171_RS01075 | -
GALK: Galactokinase | ATP + D-Galactose -> ADP + D-galactopyranose 1-phosphate + H+ | cytosol | 2.7.1.6 | A171_RS22405 or WP_000053399.1 | -
GALT: Galactose-1-Phosphate Uridylyltransferase | D-galactopyranose 1-phosphate + H+ + UTP <-> Diphosphate + UDP-D-galactose(2-) | cytosol | 2.7.7.10, 2.7.7.64 | A171_RS22400 or WP_000191517.1 | -
UDPG4E: UDPglucose 4-Epimerase | UDPglucose <-> UDP-D-galactose(2-) | cytosol | 5.1.3.2 | WP_001265443.1 or A171_RS22395 | -
UGLT: UDPglucose-Hexose-1-Phosphate Uridylyltransferase | D-galactopyranose 1-phosphate + UDPglucose <-> D-Glucose 1-phosphate + UDP-D-galactose(2-) | cytosol | 2.7.7.12 | - | -
GALU: UTP-Glucose-1-Phosphate Uridylyltransferase | D-Glucose 1-phosphate + H+ + UTP <-> Diphosphate + UDPglucose | cytosol | 2.7.7.9 | A171_RS15685 or A171_RS19420 or WP_000718999.1 | -
LHAH: 1,4-Lactone hydroxyacylhydrolase | 1,4-Lactone + H2O <-> 4-Hydroxyacid + H+ | cytosol | - | WP_000635534.1 | -

Genes: A171_RS06540, A171_RS06545, A171_RS09915, WP_000151726.1, A171_RS02435, A171_RS06550, A171_RS22405, WP_000053399.1, A171_RS22400, WP_000191517.1, A171_RS15685, A171_RS19420, WP_000718999.1, WP_000844212.1, A171_RS15265, A171_RS01075, WP_000635534.1, A171_RS09535, A171_RS20585, WP_001265443.1, A171_RS22395